One subsystem of EMBL GEMs Microbacterium humi DSM 21799, a genome-scale metabolic model of Microbacterium humi DSM 21799: 9 reactions and 7 genes.
The model file names no subsystems; reactions are grouped by the subsystem or pathway that their identifiers have in BiGG, VMH, KEGG or MetaCyc, so a group may be only a fragment of its pathway.

reaction | equation | compartment | EC | gene rule | PMID
Alpha amylase | Starch => Dextrin | extracellular space | 3.2.1.1 | WP_091179221.1 | -
Aldehyde dehydrogenase  propanal  NAD | H2O + NAD+ + Propanal => 2 H+ + NADH + Propionate (n-C3:0) | cytosol | - | WP_091184951.1 | -
Aldehyde dehydrogenase  aminoacetaldehyde  NAD | H2O + NAD+ + Aminoacetaldehyde => Glycine + H+ + NADH | cytosol | - | WP_091184951.1 | -
Aldehyde dehydrogenase  hexanal  NAD | H2O + NAD+ + Hexanal => 2 H+ + Hexanoate (n-C6:0) + NADH | cytosol | 1.2.1.3, 1.2.1.36, 1.2.1.48 | WP_091184951.1 | -
Arabinose reductase | L-Arabinose + H+ + NADPH <=> NADP+ + L Arabinitol | cytosol | 1.1.1.2, 1.1.1.21 | WP_091181064.1 or WP_091184654.1 | -
FORAMD | H2O + Formamide => Formate + Ammonium | cytosol | 3.5.1.49 | - | -
Glyoxalate carboligase | 2 Glyoxylate + H+ => CO2 + 2 Hydroxy 3 oxopropanoate | cytosol | 4.1.1.47 | WP_091182749.1 | -
2 hydroxy 3 oxopropionate reductase  NAD | (R)-Glycerate + NAD+ <=> H+ + NADH + 2 Hydroxy 3 oxopropanoate | cytosol | 1.1.1, 1.1.1.60 | WP_091182306.1 | -
Alpha N arabinofuranosidase | 3 H2O + Alpha L Arabinan => 3 L-Arabinose | extracellular space | - | WP_091179723.1 | -

Subsystem: Carbohydrates and related molecules